# Phenylalanine, tyrosine and tryptophan biosynthesis - Salmonella enterica subsp. enterica serovar Typhimurium LT2
KEGG pathway stm00400
Organism: Salmonella enterica subsp. enterica serovar Typhimurium LT2 (Prokaryotes > Bacteria > Enterobacteria > Salmonella)
Genes are placed on KEGG's reference pathway by orthology. The organism may not use every step.
Class: Metabolism > Amino acid metabolism

Shikimate pathway, phosphoenolpyruvate + erythrose-4P => chorismate (module M00022, complete in this genome)
1) Phosphoenolpyruvate + D-Erythrose 4-phosphate => 2-Dehydro-3-deoxy-D-arabino-heptonate 7-phosphate. Phosphoenolpyruvate + D-Erythrose 4-phosphate + H2O <=> 2-Dehydro-3-deoxy-D-arabino-heptonate 7-phosphate + Orthophosphate (R01826, EC 2.5.1.54). Catalysed by 3-deoxy-7-phosphoheptulonate synthase: aroG (STM0760), aroH (STM1347), aroF (STM2670).
2) 2-Dehydro-3-deoxy-D-arabino-heptonate 7-phosphate => 3-Dehydroquinate. 2-Dehydro-3-deoxy-D-arabino-heptonate 7-phosphate <=> 3-Dehydroquinate + Orthophosphate (R03083, EC 4.2.3.4). Catalysed by 3-dehydroquinate synthase: aroB (STM3486).
3) 3-Dehydroquinate <=> 3-Dehydroshikimate. 3-Dehydroquinate <=> 3-Dehydroshikimate + H2O (R03084, EC 4.2.1.10). Catalysed by 3-dehydroquinate dehydratase I: aroD (STM1358).
4) 3-Dehydroshikimate <=> Shikimate. Shikimate + NADP+ <=> 3-Dehydroshikimate + NADPH + H+ (R02413, EC 1.1.1.25, 1.1.1.282). Catalysed by shikimate dehydrogenase: aroE (STM3401), STM3859; quinate/shikimate dehydrogenase: ydiB (STM1359).
5) Shikimate => Shikimate 3-phosphate. ATP + Shikimate <=> ADP + Shikimate 3-phosphate (R02412, EC 2.7.1.71). Catalysed by shikimate kinase: aroL (STM0388), aroK (STM3487).
6) Shikimate 3-phosphate <=> 5-O-(1-Carboxyvinyl)-3-phosphoshikimate. Phosphoenolpyruvate + Shikimate 3-phosphate <=> Orthophosphate + 5-O-(1-Carboxyvinyl)-3-phosphoshikimate (R03460, EC 2.5.1.19). Catalysed by 3-phosphoshikimate 1-carboxyvinyltransferase: aroA (STM0978).
7) 5-O-(1-Carboxyvinyl)-3-phosphoshikimate => Chorismate. 5-O-(1-Carboxyvinyl)-3-phosphoshikimate <=> Chorismate + Orthophosphate (R01714, EC 4.2.3.5). Catalysed by chorismate synthase: aroC (STM2384).

Tryptophan biosynthesis, chorismate => tryptophan (module M00023, complete in this genome)
1) Chorismate => Anthranilate. Chorismate + Ammonia <=> Anthranilate + Pyruvate + H2O (R00985, EC 4.1.3.27). Catalysed by anthranilate synthase component I: trpE (STM1723); anthranilate synthase/phosphoribosyltransferase: trpD (STM1724). Alternatively: Chorismate + L-Glutamine <=> Anthranilate + Pyruvate + L-Glutamate (R00986, EC 4.1.3.27). Catalysed by anthranilate synthase component I: trpE; anthranilate synthase/phosphoribosyltransferase: trpD.
2) Anthranilate <=> N-(5-Phospho-D-ribosyl)anthranilate. N-(5-Phospho-D-ribosyl)anthranilate + Diphosphate <=> Anthranilate + 5-Phospho-alpha-D-ribose 1-diphosphate (R01073, EC 2.4.2.18). Catalysed by anthranilate synthase/phosphoribosyltransferase: trpD.
3) N-(5-Phospho-D-ribosyl)anthranilate <=> 1-(2-Carboxyphenylamino)-1-deoxy-D-ribulose 5-phosphate (R03509, EC 5.3.1.24). Catalysed by indole-3-glycerol phosphate synthase / phosphoribosylanthranilate isomerase: trpC (STM1725).
4) 1-(2-Carboxyphenylamino)-1-deoxy-D-ribulose 5-phosphate <=> Indoleglycerol phosphate. 1-(2-Carboxyphenylamino)-1-deoxy-D-ribulose 5-phosphate <=> Indoleglycerol phosphate + CO2 + H2O (R03508, EC 4.1.1.48). Catalysed by indole-3-glycerol phosphate synthase / phosphoribosylanthranilate isomerase: trpC.
5) Indoleglycerol phosphate <=> L-Tryptophan. L-Serine + Indoleglycerol phosphate <=> L-Tryptophan + D-Glyceraldehyde 3-phosphate + H2O (R02722, EC 4.2.1.20). Catalysed by tryptophan synthase alpha chain: trpA (STM1727); tryptophan synthase beta chain: trpB (STM1726).

Phenylalanine biosynthesis, chorismate => phenylpyruvate => phenylalanine (module M00024, complete in this genome)
1) Chorismate <=> Prephenate (R01715, EC 5.4.99.5). Catalysed by chorismate mutase: STM1269; chorismate mutase / prephenate dehydratase: pheA (STM2667); chorismate mutase / prephenate dehydrogenase: tyrA (STM2669).
2) Prephenate => Phenylpyruvate. Prephenate <=> Phenylpyruvate + H2O + CO2 (R01373, EC 4.2.1.51). Catalysed by chorismate mutase / prephenate dehydratase: pheA.
3) Phenylpyruvate <=> L-Phenylalanine. L-Phenylalanine + 2-Oxoglutarate <=> Phenylpyruvate + L-Glutamate (R00694, EC 2.6.1.1, 2.6.1.57, 2.6.1.9). Catalysed by aspartate aminotransferase: aspC (STM0998); histidinol-phosphate aminotransferase: hisC (STM2073); aromatic-amino-acid transaminase: tyrB (STM4248).

Tyrosine biosynthesis, chorismate => HPP => tyrosine (module M00025, complete in this genome)
1) Chorismate <=> Prephenate. Reaction R01715 (STM1269, pheA, tyrA), as in step 1 of module M00024.
2) Prephenate <=> 3-(4-Hydroxyphenyl)pyruvate. Prephenate + NAD+ <=> 3-(4-Hydroxyphenyl)pyruvate + CO2 + NADH + H+ (R01728, EC 1.3.1.12). Catalysed by chorismate mutase / prephenate dehydrogenase: tyrA.
3) 3-(4-Hydroxyphenyl)pyruvate <=> L-Tyrosine. L-Tyrosine + 2-Oxoglutarate <=> 3-(4-Hydroxyphenyl)pyruvate + L-Glutamate (R00734, EC 2.6.1.1, 2.6.1.57, 2.6.1.9). Catalysed by aspartate aminotransferase: aspC; histidinol-phosphate aminotransferase: hisC; aromatic-amino-acid transaminase: tyrB.

Further reactions
Prephenate => L-Arogenate. Oxaloacetate + L-Arogenate <=> L-Aspartate + Prephenate (R01731, EC 2.6.1.57). Catalysed by aromatic-amino-acid transaminase: tyrB.
L-Arogenate => L-Phenylalanine. L-Arogenate <=> L-Phenylalanine + H2O + CO2 (R00691, EC 4.2.1.51). Catalysed by chorismate mutase / prephenate dehydratase: pheA.
Shikimate <=> 3-Dehydroshikimate. Shikimate + NAD+ <=> 3-Dehydroshikimate + NADH + H+ (R06847, EC 1.1.1.282). Catalysed by quinate/shikimate dehydrogenase: ydiB.
Indoleglycerol phosphate <=> Indole. Indoleglycerol phosphate <=> Indole + D-Glyceraldehyde 3-phosphate (R02340, EC 4.2.1.20). Catalysed by tryptophan synthase alpha chain: trpA; tryptophan synthase beta chain: trpB.
Indole => L-Tryptophan. L-Serine + Indole <=> L-Tryptophan + H2O (R00674, EC 4.2.1.20). Catalysed by tryptophan synthase alpha chain: trpA; tryptophan synthase beta chain: trpB.
Quinate <=> 3-Dehydroquinate. Quinate + NAD+ <=> 3-Dehydroquinate + NADH + H+ (R01872, EC 1.1.1.282). Catalysed by quinate/shikimate dehydrogenase: ydiB.
Quinate <=> 3-Dehydroquinate. Quinate + NADP+ <=> 3-Dehydroquinate + NADPH + H+ (R06846, EC 1.1.1.282). Catalysed by quinate/shikimate dehydrogenase: ydiB.

Compounds on the reference map, across all species
Phosphoenolpyruvate; L-Tryptophan; L-Phenylalanine; L-Tyrosine; Anthranilate; 5-Phospho-alpha-D-ribose 1-diphosphate; Phenylpyruvate; 3,4-Dihydroxybenzoate; Chorismate; Prephenate; D-Erythrose 4-phosphate; Quinate; D-Fructose 1,6-bisphosphate; L-Aspartate 4-semialdehyde; Indole; Shikimate; 3-Hydroxybenzoate; L-Arogenate; 3-Dehydroquinate; D-Fructose 1-phosphate; 3-(4-Hydroxyphenyl)pyruvate; 5-O-(1-Carboxyvinyl)-3-phosphoshikimate; 1-(2-Carboxyphenylamino)-1-deoxy-D-ribulose 5-phosphate; 3-Dehydroshikimate; Shikimate 3-phosphate; Indoleglycerol phosphate; N-(5-Phospho-D-ribosyl)anthranilate; 2-Dehydro-3-deoxy-D-arabino-heptonate 7-phosphate; 6-Deoxy-5-ketofructose 1-phosphate; 2-Amino-3,7-dideoxy-D-threo-hept-6-ulosonic acid; L-Homophenylalanine; 2-Oxo-4-phenylbutyric acid; 2-Benzylmalic acid; 3-Benzylmalic acid; (4R,5R)-4,5-Dihydroxycyclohexa-1(6),2-diene-1-carboxylate

Modules complete in this genome
Shikimate pathway, phosphoenolpyruvate + erythrose-4P => chorismate (M00022)
Tryptophan biosynthesis, chorismate => tryptophan (M00023)
Phenylalanine biosynthesis, chorismate => phenylpyruvate => phenylalanine (M00024)
Tyrosine biosynthesis, chorismate => HPP => tyrosine (M00025)

Related pathways
Glycolysis / Gluconeogenesis; Pentose phosphate pathway; Ubiquinone and other terpenoid-quinone biosynthesis; Tyrosine metabolism; Phenylalanine metabolism; Benzoate degradation; Tryptophan metabolism; Carbon fixation by Calvin cycle; Folate biosynthesis; Biosynthesis of siderophore group nonribosomal peptides
